Pentose phosphate pathway in Chlamydia pneumoniae AR39
Subsystem of Chlamydophila_pneumoniae_AR39_SEED_model (yw595/SEED), a genome-scale metabolic model of Chlamydia pneumoniae AR39. It holds 5 reactions and 4 genes.
The model file names no subsystems; reactions are grouped by the subsystem or pathway that their identifiers have in BiGG, VMH, KEGG or MetaCyc, so a group may be only a fragment of its pathway.

1. Sedoheptulose-7-phosphate:D-glyceraldehyde-3-phosphate, EC 2.2.1.2
   Glyceraldehyde3-phosphate + Sedoheptulose7-phosphate <=> D-fructose-6-phosphate + D-Erythrose4-phosphate  (cytosol)
   Genes: peg.667

2. D-Fructose 6-phosphate:D-glyceraldehyde-3-phosphate glycolaldehyde, EC 2.2.1.1
   D-fructose-6-phosphate + Glyceraldehyde3-phosphate <=> D-Xylulose5-phosphate + D-Erythrose4-phosphate  (cytosol)
   Genes: peg.935

3. D-Ribulose-5-phosphate 3-epimerase, EC 5.1.3.1
   D-Ribulose5-phosphate <=> D-Xylulose5-phosphate  (cytosol)
   Genes: peg.563

4. Sedoheptulose-7-phosphate:D-glyceraldehyde-3-phosphate, EC 2.2.1.1
   Glyceraldehyde3-phosphate + Sedoheptulose7-phosphate <=> ribose-5-phosphate + D-Xylulose5-phosphate  (cytosol)
   Genes: peg.935

5. beta-D-Glucose-6-phosphate:NADP+ 1-oxoreductase, EC 1.1.1.49
   NADP + beta-D-Glucose 6-phosphate <=> NADPH + H+ + 6-phospho-D-glucono-1-5-lactone  (cytosol)
   Genes: peg.508

Genes: peg.935, peg.667, peg.563, peg.508